One subsystem of S16_minglc_871_04-11-2021 (andreas-wagner-uzh/community-assembly-2022), a genome-scale metabolic model of an organism or community that the file does not name: 6 reactions.
The model file names no subsystems; reactions are grouped by the subsystem or pathway that their identifiers have in BiGG, VMH, KEGG or MetaCyc, so a group may be only a fragment of its pathway.

1. rxn00749
   H2O + Acetaldehyde + Pyrroloquinoline-quinone ⇌ Acetate + PQQH2  (cytosol)

2. Acetyl-CoA:propanoate CoA-transferase
   Acetyl-CoA + ppa ⇌ Acetate + Propionyl-CoA  (cytosol)

3. rxn00164
   enol-Oxaloacetate → CO2 + Pyruvate  (cytosol)

4. (R)-Lactaldehyde:NAD+ 2-oxidoreductase
   H2O + NAD + lald-D ⇌ NADH + H+ + lac-D  (cytosol)

5. (S)-Malate:(acceptor) oxidoreductase
   FAD + L-Malate ⇌ Oxaloacetate + fadh2  (cytosol)

6. Pyrophosphate:oxaloacetate carboxy-lyase (transphosphorylating)
   PPi + Oxaloacetate ⇌ Phosphate + CO2 + Phosphoenolpyruvate  (cytosol)

Subsystem: Pyruvate metabolism